Styrene degradation in Sulfolobus islandicus (strain Y.G.57.14 / Yellowstone #1)
Subsystem of Path2Models BMID000000141514, a genome-scale metabolic model of Sulfolobus islandicus (strain Y.G.57.14 / Yellowstone #1). It holds 5 reactions and 11 genes.
The model assigns no subsystems; reactions are grouped by the KEGG pathway of their KEGG reaction, so a group may be only a fragment of its pathway. Arrows are two-way because the pipeline did not curate directions.

- H(+) + 4-maleylacetoacetate <=> homogentisate + dioxygen in the intracellular. Homogentisate:oxygen 1,2-oxidoreductase (decyclizing) (EC 1.13.11.5), encoded by YG5714_RS03825 or MetaCyc_GHF0_817_MONOMER. KEGG R02519.
- H(+) + H2O + 2-phenylacetamide <=> H(+) + NH4(+) + phenylacetate in the intracellular. 2-phenylacetamide amidohydrolase (EC 3.5.1.4), encoded by YG5714_RS01735. KEGG R02540.
- H2O + acrylamide <=> acrylate + NH4(+) in the intracellular. R05551 (EC 3.5.1.4, 3.5.1.49), encoded by YG5714_RS01735 or MetaCyc_GHF0_356_MONOMER or MetaCyc_GHF0_1418_MONOMER or MetaCyc_GHF0_1294_MONOMER. KEGG R05551.
- acetate + acryloyl-CoA(4-) <=> acrylate + acetyl-CoA(4-) in the intracellular. R05509 (EC 2.8.3.12), encoded by YG5714_RS05500 or YG5714_RS05505. KEGG R05509.
- H2O + 4-fumarylacetoacetate(2-) <=> H(+) + acetoacetate + fumarate(2-) in the intracellular. 4-fumarylacetoacetate fumarylhydrolase (EC 3.7.1.2), encoded by MetaCyc_GHF0_316_MONOMER or MetaCyc_GHF0_2470_MONOMER or MetaCyc_GHF0_2649_MONOMER. KEGG R01364.